One subsystem of kegg_model (ArnaudBelcour/kegg2bipartitegraph), a genome-scale metabolic model of an organism or community that the file does not name: 6 reactions and 7 genes.

reaction | equation | compartment | EC | gene rule | PMID
chorismate hydro-lyase (3-[(1-carboxyvinyl)oxy]benzoate-forming) | Chorismate -> 3-[(1-Carboxyvinyl)oxy]benzoate + H2O | cytosol | - | K11782 | -
S-adenosyl-L-methionine:3-[(1-carboxyvinyl)-oxy]benzoate adenosyltransferase (bicarbonate-hydrolysing, 6-amino-6-deoxyfutalosine-forming) | S-Adenosyl-L-methionine + 3-[(1-Carboxyvinyl)oxy]benzoate + H2O -> 6-Amino-6-deoxyfutalosine + L-Methionine + HCO3- | cytosol | - | K18285 | -
6-amino-6-deoxyfutalosine deaminase | 6-Amino-6-deoxyfutalosine + H2O -> Futalosine + Ammonia | cytosol | - | K18286 or K20810 | -
futalosine ribohydrolase | Futalosine + H2O -> Dehypoxanthine futalosine + Hypoxanthine | cytosol | - | K11783 | -
dehypoxanthine futalosine:S-adenosyl-L-methionine oxidoreductase (cyclizing) | Dehypoxanthine futalosine + S-Adenosyl-L-methionine -> Cyclic dehypoxanthine futalosine + 5'-Deoxyadenosine + L-Methionine | cytosol | - | K11784 | -
cyclic dehypoxanthine futalosine lyase (dihydroxyacetone-forming) | Cyclic dehypoxanthine futalosine -> 1,4-Dihydroxy-6-naphthoate + Glycerone | cytosol | - | K11785 | -

Subsystem: Menaquinone biosynthesis, futalosine pathway